Membrane bioenergetics in Dechlorosoma suillum PS
Subsystem of EMBL GEMs Dechlorosoma suillum PS, a genome-scale metabolic model of Dechlorosoma suillum PS. It holds 3 reactions and 1 gene.
The model file names no subsystems; reactions are grouped by the subsystem or pathway that their identifiers have in BiGG, VMH, KEGG or MetaCyc, so a group may be only a fragment of its pathway.

reaction | equation | compartment | EC | gene rule | PMID
FMNRy: FMN reductase  NADPH dependent | FMN + H+ + NADPH → NADP+ + Flavin mononucleotide reduced | cytosol | - | - | -
NADH4: NADH dehydrogenase  Menaquinone 7  no proton | H+ + NADH + Menaquinone 7 → NAD+ + Menaquinol 7 | cytosol | - | WP_014238450.1 | -
NTR3B: Nitrate reductase | 2 H+ [cytosol] + Nitrate [cytosol] + Menaquinol 7 [cytosol] → H2O [cytosol] + Nitrite [cytosol] + 2 H+ [extracellular space] + Menaquinone 7 [cytosol] | several | - | - | -